Pathway: Flagellar assembly - Salmonella enterica subsp. enterica serovar Schwarzengrund
KEGG pathway sew02040
Organism: Salmonella enterica subsp. enterica serovar Schwarzengrund (Prokaryotes > Bacteria > Enterobacteria > Salmonella)
Genes are placed on KEGG's reference pathway by orthology. The organism may not use every step.
Class: Cellular Processes > Cell motility

## Genes
* fliE (SeSA_A2125): flagellar hook-basal body complex protein [K02408]
* fliF (SeSA_A2127): flagellar M-ring protein FliF [K02409]
* fliG (SeSA_A2128): flagellar motor switch protein FliG [K02410]
* fliH (SeSA_A2129): flagellar assembly protein FliH [K02411]
* fliI (SeSA_A2130): flagellar protein export ATPase FliI [K02412; EC 7.4.2.8]
* fliJ (SeSA_A2131): flagellar protein FliJ [K02413]
* SeSA_A2132: flagellar hook-length control protein [K02414]
* fliL (SeSA_A2133): flagellar basal body-associated protein FliL [K02415]
* fliM (SeSA_A2134): flagellar motor switch protein FliM [K02416]
* fliN (SeSA_A2135): flagellar motor switch protein FliN [K02417]
* SeSA_A2136: flagellar protein FliO [K02418]
* fliP (SeSA_A2137): flagellar biosynthetic protein FliP [K02419]
* fliQ (SeSA_A2138): flagellar biosynthetic protein FliQ [K02420]
* fliR (SeSA_A2139): flagellar biosynthetic protein FliR [K02421]
* SeSA_A2067: flagellar protein FlhE [K03516]
* flhA (SeSA_A2068): flagellar biosynthesis protein FlhA [K02400]
* flhB (SeSA_A2069): flagellar biosynthetic protein FlhB [K02401]
* SeSA_A1241: flagella basal body P-ring formation protein FlgA [K02386]
* flgB (SeSA_A1242): flagellar basal-body rod protein FlgB [K02387]
* flgC (SeSA_A1243): flagellar basal-body rod protein FlgC [K02388]
* SeSA_A1244: basal-body rod modification protein FlgD [K02389]
* SeSA_A1245: flagellar hook protein FlgE [K02390]
* flgF (SeSA_A1246): flagellar basal-body rod protein FlgF [K02391]
* flgG (SeSA_A1247): flagellar basal-body rod protein FlgG [K02392]
* flgH (SeSA_A1248): flagellar L-ring protein FlgH [K02393]
* flgI (SeSA_A1249): flagellar P-ring protein FlgI [K02394]
* flgJ (SeSA_A1250): flagellar rod assembly protein/muramidase FlgJ [K02395]
* flgK (SeSA_A1251): flagellar hook-associated protein FlgK [K02396]
* flgL (SeSA_A1252): flagellar hook-associated protein 3 [K02397]
* SeSA_A2912: flagellin [K02406]
* SeSA_A2114: flagellin [K02406]
* SeSA_A2117: flagellar hook-associated protein 2 [K02407]
* fliS (SeSA_A2118): flagellar protein FliS [K02422]
* SeSA_A2119: flagellar protein FliT [K02423]
* motA (SeSA_A2079): chemotaxis protein MotA [K02556]
* motB (SeSA_A2078): chemotaxis protein MotB [K02557]
* SeSA_A1240: negative regulator of flagellin synthesis [K02398]
* SeSA_A1239: flagella synthesis protein FlgN [K02399]
* SeSA_A2110: cystine-binding periplasmic protein [K02424]
* rpoD (SeSA_A3401): RNA polymerase sigma factor RpoD [K03086]
* flhD (SeSA_A2081): flagellar transcriptional activator FlhD [K02403]
* flhC (SeSA_A2080): flagellar transcriptional activator FlhC [K02402]
* rpoN (SeSA_A3512): RNA polymerase sigma-54 factor [K03092]
* SeSA_A2112: RNA polymerase sigma factor for flagellar operon [K02405]
